Pathway: Monobactam biosynthesis - Chlamydia trachomatis F/11-96
KEGG pathway ctch00261
Organism: Chlamydia trachomatis F/11-96 (Prokaryotes > Bacteria > Chlamydiota > Chlamydia)
Projected from a reference pathway through KEGG orthologs, so not all of it need apply to this organism.
Class: Metabolism > Biosynthesis of other secondary metabolites

## Reactions
- L-Aspartate => 4-Phospho-L-aspartate. ATP + L-Aspartate <=> ADP + 4-Phospho-L-aspartate (R00480, EC 2.7.2.4). Catalysed by aspartate kinase: O173_01990.
- Pyruvate + L-Aspartate 4-semialdehyde => (2S,4S)-4-Hydroxy-2,3,4,5-tetrahydrodipicolinate. L-Aspartate 4-semialdehyde + Pyruvate <=> (2S,4S)-4-Hydroxy-2,3,4,5-tetrahydrodipicolinate + H2O (R10147, EC 4.3.3.7). Catalysed by 4-hydroxy-tetrahydrodipicolinate synthase: O173_01985.
- (2S,4S)-4-Hydroxy-2,3,4,5-tetrahydrodipicolinate => 2,3,4,5-Tetrahydrodipicolinate. 2,3,4,5-Tetrahydrodipicolinate + NAD+ + H2O <=> (2S,4S)-4-Hydroxy-2,3,4,5-tetrahydrodipicolinate + NADH + H+ (R04198, EC 1.17.1.8). Catalysed by 4-hydroxy-tetrahydrodipicolinate reductase: O173_02000.
- (2S,4S)-4-Hydroxy-2,3,4,5-tetrahydrodipicolinate => 2,3,4,5-Tetrahydrodipicolinate. 2,3,4,5-Tetrahydrodipicolinate + NADP+ + H2O <=> (2S,4S)-4-Hydroxy-2,3,4,5-tetrahydrodipicolinate + NADPH + H+ (R04199, EC 1.17.1.8). Catalysed by 4-hydroxy-tetrahydrodipicolinate reductase: O173_02000.

## Other genes on the map
- O173_01995: aspartate-semialdehyde dehydrogenase [K00133; EC 1.2.1.11]
